SRR9221950.asm1 (Gibbons-Lab/2021_microbiome_course_data): Glycine, serine and threonine metabolism
Organism: an organism or community that the file does not name
6 reactions and 6 genes.
The model file names no subsystems; reactions are grouped by the subsystem or pathway that their identifiers have in BiGG, VMH, KEGG or MetaCyc, so a group may be only a fragment of its pathway.

- Choline + Nicotinamide adenine dinucleotide phosphate -> Betaine aldehyde + H+ + Nicotinamide adenine dinucleotide phosphate - reduced in the cytosol. CHOLD3, encoded by k79_136_78 or k79_88_16.
- Betaine aldehyde + H2O + Nicotinamide adenine dinucleotide -> Glycine betaine + 2 H+ + Nicotinamide adenine dinucleotide - reduced in the cytosol. Betaine-aldehyde dehydrogenase (EC 1.2.1.8), encoded by k79_108_64.
- L-Serine -> 2-aminoprop-2-enoate + H2O + H+ in the cytosol. SERDA, encoded by k79_134_26.
- 2-aminoprop-2-enoate + H2O + H+ -> Ammonium + Pyruvate in the cytosol. APDH, no gene assigned.
- L-Serine <-> D-Serine in the cytosol. Serine racemase (EC 5.1.1.10, 5.1.1.18), encoded by k79_64_47.
- L-Serine -> H+ + Ammonia + Pyruvate in the cytosol. L-serine ammonia-lyase (EC 4.3.1.15, 4.3.1.17, 4.3.1.19), encoded by k79_44_94.